SRR9220356.asm1 (Gibbons-Lab/2021_microbiome_course_data): genome-scale metabolic model of an organism or community that the file does not name
File SRR9220356.asm1.xml.gz in the GitHub repository Gibbons-Lab/2021_microbiome_course_data.
Description: This model was built with CarveMe version 1.5.1

The model has 4021 reactions, 2236 metabolites and 1587 genes. Metabolites by compartment: cytosol 1295, periplasm 478, extracellular space 463.
The model file names no subsystems; reactions are grouped by the subsystem or pathway that their identifiers have in BiGG, VMH, KEGG or MetaCyc, so a group may be only a fragment of its pathway.

Subsystems (reactions, genes):
- Exchange and demand reactions: 458, 0
- Transport, Inner Membrane: 411, 331
- Transport, Outer Membrane Porin: 286, 13
- Transport: 224, 254
- Alternate Carbon Metabolism: 207, 240
- Cofactor and Prosthetic Group Biosynthesis: 165, 186
- Glycerophospholipid metabolism: 163, 28
- Nucleotide Salvage Pathway: 151, 125
- Fatty Acid Metabolism: 141, 17
- Inorganic Ion Transport and Metabolism: 110, 115
- Transport, Outer Membrane: 91, 27
- PHAs Metabolism: 73, 3
- Transport, extracellular: 67, 78
- Oxidative Phosphorylation: 60, 117
- Arginine and proline metabolism: 58, 54
- Membrane Lipid Metabolism: 57, 23
- Reactions with no subsystem: 55, 48
- Cell Envelope Biosynthesis: 53, 40
- Nucleotide Metabolism: 48, 20
- Amino Acid Metabolism: 43, 19
- Murein Recycling: 38, 45
- Glycolysis / Gluconeogenesis: 32, 64
- Purine and Pyrimidine Biosynthesis: 31, 35
- Methionine Metabolism: 29, 26
- Tyrosine, Tryptophan, and Phenylalanine Metabolism: 27, 38
- Nitrogen metabolism: 26, 34
- Valine, leucine, and isoleucine metabolism: 24, 31
- Transport, ABC system: 23, 28
- Cofactor and Prosthetic Group Metabolism: 22, 28
- Cysteine Metabolism: 20, 39
- Amino acids and related molecules: 20, 19
- Pyruvate metabolism: 19, 43
- Citric Acid Cycle: 19, 44
- Transport, solvent extrusion: 19, 10
- Threonine and Lysine Metabolism: 18, 31
- Glycine and Serine Metabolism: 17, 29
- Folate Metabolism: 17, 22
- Carbohydrates and related molecules: 17, 13
- Butanoate metabolism: 16, 24
- Lysine metabolism: 15, 14
- Histidine metabolism: 15, 15
- Pentose phosphate pathway: 15, 31
- Murein Biosynthesis: 15, 18
- Alternate Carbon and Nitrogen source, Dipeptide Metabolism: 14, 2
- Starch and sucrose metabolism: 14, 12
- ATP-driven transport: 13, 17
- Valine, leucine and isoleucine degradation: 12, 18
- Energy Production and Conversion: 11, 9
- Purine metabolism: 11, 10
- Alanine and Aspartate Metabolism: 11, 21
- Alternate Carbon and Nitrogen source, Amines and Polyamines Metabolism: 11, 9
- Iron uptake and metabolism: 11, 10
- Xenobiotic tolerance: 11, 6
- Carbohydrate Metabolism: 10, 8
- Alternate Carbon and Nitrogen source, D Amino acids Metabolism: 9, 2
- 4 hydroxyphenylacetate catabolism: 9, 5
- Aromatic Compounds Degradation, Toluene Pathway: 9, 1
- Fructose and mannose metabolism: 9, 15
- Lipids: 9, 11
- Glycine, serine and threonine metabolism: 9, 15
- Phenylalanine, tyrosine and tryptophan biosynthesis: 9, 10
- Glutamate metabolism: 9, 20
- Central Metabolism: 8, 11
- Methylglyoxal Metabolism: 8, 18
- Fatty Acid Degradation: 8, 11
- Vitamins and Cofactor Biosynthesis: 8, 6
- Lipid Metabolism: 8, 6
- Aromatic Compound degradation: 8, 7
- Secondary transporters: 8, 10
- Pyrimidine metabolism: 8, 7
- Phosphate and sulfur: 8, 3
- Anaplerotic Reactions: 8, 11
- Metabolite Repair: 8, 2
- Alternate Carbon, Levulinate Metabolism: 7, 2
- Nucleotides: 7, 7
- Energy Metabolism: 7, 15
- Fatty acid activation: 7, 8
- Glyoxylate Metabolism: 6, 12
- Aromatic Compounds Degradation, Nicotinic acid pathway: 6, 1
- Lysine biosynthesis: 6, 5
- Terpenoid backbone biosynthesis: 6, 4
- NAD Metabolism: 6, 6
- Polyprenyl Metabolism: 6, 4
- Aromatic Acid Breakdown: 5, 10
- Nucleotides and nucleic acids: 5, 5
- Propanoate metabolism: 5, 4
- Transport of unknown mechanism: 5, 1
- Redox Metabolism: 5, 9
- Sulfur metabolism: 5, 6
- Heavy Metal Tolerance: 5, 2
- PEP-dependent transporter: 5, 12
- Membrane bioenergetics: 5, 16
- Glyoxylate and dicarboxylate metabolism: 5, 11
- Folate biosynthesis: 5, 5
- Pyrimidine catabolism: 5, 3
- Tyrosine metabolism: 5, 3
- Glycolysis: 4, 3
- Alternate Carbon and Nitrogen source, Nucleotide Metabolism: 4, 2
- Selenoamino acid metabolism: 4, 6
- TCA cycle: 4, 8
- Galactose metabolism: 4, 3
- Sterol Biosynthesis: 4, 1
- Fatty acid synthesis: 4, 8
- Xylan Metabolism: 4, 1
- Aromatic Compounds Degradation, B Ketoadipate pathway: 3, 4
- Riboflavin metabolism: 3, 7
- Phosphonate and phosphinate metabolism: 3, 1
- Thiamine metabolism: 3, 2
- Purine metabolism (De novo): 3, 4
- Glycerolipid metabolism: 3, 12
- Tryptophan metabolism: 3, 8
- Vitamin B12 and protoheme metabolism: 3, 2
- Other Amino Acid Metabolism: 3, 4
- Nicotinate and nicotinamide metabolism: 3, 2
- Cell Envelope Biosynthesis, Cellulose Metabolism: 3, 5
- Lysine degradation: 3, 4
- One carbon pool by folate: 3, 6
- Oxidoreduction of electron transfer metabolites: 3, 5
- Alternate Carbon source: 3, 5
- Glutathione metabolism: 3, 4
- Respiratory chain: 3, 11
- Inorganic polyphosphates metabolism: 3, 2
- Channel-type facilitator: 3, 9
- Cell Wall/Membrane/Envelope Metabolism: 3, 3
- Inositol phosphate metabolism: 3, 3
- Phenylalanine metabolism: 3, 3
- Pantothenate and CoA biosynthesis: 2, 2
- Ubiquinone and other terpenoid-quinone biosynthesis: 2, 2
- penicillin breakdown: 2, 4
- Coenzymes and prosthetic groups: 2, 2
- Stickland Reaction: 2, 2
- beta-Alanine metabolism: 2, 2
- Alternate Carbon and Nitrogen source, Ectoine Metabolism: 2, 1
- ROS Detoxification: 2, 4
- Glycerolipid Synthesis: 2, 2
- Sulfite metabolism: 2, 4
- Aromatic Compounds Degradation, Phenylacetyl CoA Catabolom: 2, 1
- Putative Transporters: 2, 2
- Glucan Metabolism: 2, 1
- Mannitol Metabolism: 2, 1
- Nitrite metabolism: 2, 2
- Biomass and maintenance functions: 2, 2
- Gluconeogenesis: 2, 5
- Vitamin B6 metabolism: 2, 3
- Aminosugar metabolism: 2, 3
- Alternate Carbon: 1, 1
- Alanine, aspartate and glutamate metabolism: 1, 1
- Benzoate degradation: 1, 2
- Urea cycle and metabolism of amino groups: 1, 3
- Cofactor and Prosthetic Group Biosynthesis, Thiamine Metabolism: 1, 0
- PHB byosynthesis: 1, 1
- Aminosugars metabolism: 1, 1
- Glycolysis/Gluconeogensis/Butanoate metabolism: 1, 0
- Amino acid metabolism: Valine, Leucine and Isoleucine biosynthesis: 1, 3
- Alternate Carbon, Butanediol Metabolism: 1, 2
- Vitamins & Cofactor Biosynthesis: 1, 0
- IMP Biosynthesis: 1, 2
- Ubiquinone Biosynthesis: 1, 1
- Cofactor and Prosthetic Group Biosynthesis, Pantothenate and CoA Biosynthesis: 1, 1
- Urea cycle/amino group metabolism: 1, 1
- ARG transport: 1, 1
- Other function: 1, 1
- Carbon metabolism: 1, 2
- UTP/CTP de novo Synthesis: 1, 1
- Alternate Carbon, Ascorbate and Aldarate Metabolism: 1, 1
- Methionine Salvage: 1, 0
- Methane metabolism: 1, 9
- Photosynthesis: 1, 2
- Cholesterol metabolism: 1, 3
- Calvin cycle/Pentose phosphate pathway: 1, 1
- Hydrogen production: 1, 2
- Teichoic acid biosynthesis: 1, 1
- Citrate cycle (TCA cycle): 1, 1
- Fatty acid elongation: 1, 8
- L-alpha-aminoadipic acid (L-AAA) biosynthesis: 1, 0
- Laminarine Metabolism: 1, 1
- Membrane Metabolism: 1, 4
- Cofactor and Prosthetic Group Biosynthesis, Terpenoid backbone biosynthesis: 1, 1
- 1 2 Propanediol Catabolism: 1, 2
- Inositol Metabolism: 1, 1
- Cofactor biosynthesis: Folate biosynthesis: 1, 1
- Other: 1, 0
- NO3 transport: 1, 1
- Porphyrin and chlorophyll metabolism: 1, 1
- Pyruvate metabolism/TCA Reactions: 1, 1
- Glyoxylate Biosynthesis: 1, 0
- Aromatic Compounds Degradation, Homogentisate pathway: 1, 0
- Phosphonate and phosphate metabolism: 1, 2
- CoA Biosynthesis: 1, 1
- Translation: 1, 2
- Raffinose Metabolism: 1, 1
- siderophore biosynthesis: 1, 1
- superoxide radicals degradation: 1, 1
- Glycogen and sucrose metabolism: 1, 1
- FUM transport: 1, 1
- Sulfur Cysteine and methionine metabolism: 1, 1
- UREA CYCLE: 1, 1

Biomass reaction Biomass reaction: 0.000223 10-Formyltetrahydrofolate + 0.513689 L-Alanine + 0.000223 S-Adenosyl-L-methionine + 0.295792 L-Arginine + 0.241055 L-Asparagine + 0.241055 L-Aspartate + 54.1248 ATP + 0.005205 Calcium + 0.005205 Chloride + 0.000576 Coenzyme A + 0.0001 Co2+ + 0.133508 CTP + 0.000709 Copper + 0.09158 L-Cysteine + 0.026166 DATP + 0.027017 DCTP + 0.027017 DGTP + 0.026166 DTTP + 0.000223 Flavin adenine dinucleotide oxidized + 0.006715 Fe2+ + 0.007808 Iron (Fe3+) + 0.26316 L-Glutamine + 0.26316 L-Glutamate + 0.612638 Glycine + 0.215096 GTP + 48.6015 H2O + 0.094738 L-Histidine + 0.290529 L-Isoleucine + 0.195193 Potassium + 0.450531 L-Leucine + 0.343161 L-Lysine + 0.153686 L-Methionine + 0.008675 Magnesium + 0.000223 5,10-Methylenetetrahydrofolate + 0.000691 Manganese + 0.0001 Menaquinol 8 + 0.001831 Nicotinamide adenine dinucleotide + 0.000447 Nicotinamide adenine dinucleotide phosphate + 0.185265 L-Phenylalanine + 0.221055 L-Proline + 0.000223 Pyridoxal 5'-phosphate + 0.000223 Riboflavin C17H20N4O6 + 0.215792 L-Serine + 0.004338 Sulfate + 0.000223 5,6,7,8-Tetrahydrofolate + 0.000223 Thiamine diphosphate + 0.253687 L-Threonine + 0.056843 L-Tryptophan + 0.137896 L-Tyrosine + 0.1 Undecaprenyl-diphospho-N-acetylmuramoyl-(N-acetylglucosamine)-L-ala-D-glu-meso-2,6-diaminopimeloyl-D-ala-D-ala + 0.144104 UTP + 0.423162 L-Valine + 0.000341 Zinc => 53.95 ADP + 53.95 H+ + 53.9457 Phosphate + 0.773903 Diphosphate